One subsystem of blankName (saracardoso/Metabolic_Models), a genome-scale metabolic model of Homo sapiens: 35 reactions and 21 genes.

reaction | equation | compartment | EC | gene rule | PMID
MAR05258 | albumin + 608 ATP + 1216 H2O -> 608 ADP + 63 alanine + 27 arginine + 17 asparagine + 36 aspartate + 35 cysteine + 62 glutamate + 20 glutamine + 13 glycine + 619 H+ + 16 histidine + 9 isoleucine + 64 leucine + 60 lysine + 7 methionine + 35 phenylalanine + 608 Pi + 24 proline + 28 serine + 29 threonine + 2 tryptophan + 19 tyrosine + 43 valine | cytosol | - | ALB | - Closed in the default model.
MAR05259 | albumin [lysosome] + 608 ATP [lysosome] + 1216 H2O [lysosome] -> 608 ADP [lysosome] + 63 alanine [lysosome] + 27 arginine [lysosome] + 17 asparagine [lysosome] + 36 aspartate [lysosome] + 35 cysteine [lysosome] + 62 glutamate [lysosome] + 20 glutamine [lysosome] + 13 glycine [lysosome] + 619 H+ [cytosol] + 16 histidine [lysosome] + 9 isoleucine [lysosome] + 64 leucine [lysosome] + 60 lysine [lysosome] + 7 methionine [lysosome] + 35 phenylalanine [lysosome] + 608 Pi [lysosome] + 24 proline [lysosome] + 28 serine [lysosome] + 29 threonine [lysosome] + 2 tryptophan [lysosome] + 19 tyrosine [lysosome] + 43 valine [lysosome] | several | - | CTSA or CTSG or LGMN or CTSZ or CTSH or CTSC or CTSD or NAPSA or CTSL or CTSV or CTSK or CTSS or CTSB or TPP1 or CTSW or CTSF or CTSE or CTSO | - Closed in the default model.
MAR05260 | antichymotrypsin + 422 ATP + 844 H2O -> 422 ADP + 34 alanine + 16 arginine + 19 asparagine + 25 aspartate + 3 cysteine + 29 glutamate + 17 glutamine + 16 glycine + 434 H+ + 9 histidine + 20 isoleucine + 59 leucine + 26 lysine + 14 methionine + 25 phenylalanine + 422 Pi + 16 proline + 30 serine + 29 threonine + 3 tryptophan + 9 tyrosine + 24 valine | cytosol | - | - | - Closed in the default model.
MAR05261 | antichymotrypsin + 422 ATP + 844 H2O -> 422 ADP + 34 alanine + 16 arginine + 19 asparagine + 25 aspartate + 3 cysteine + 29 glutamate + 17 glutamine + 16 glycine + 434 H+ + 9 histidine + 20 isoleucine + 59 leucine + 26 lysine + 14 methionine + 25 phenylalanine + 422 Pi + 16 proline + 30 serine + 29 threonine + 3 tryptophan + 9 tyrosine + 24 valine | lysosome | - | CTSA or CTSG or LGMN or CTSZ or CTSH or CTSC or CTSD or NAPSA or CTSL or CTSV or CTSK or CTSS or CTSB or TPP1 or CTSW or CTSF or CTSE or CTSO | - Closed in the default model.
MAR05262 | antitrypsin + 417 ATP + 834 H2O -> 417 ADP + 26 alanine + 7 arginine + 19 asparagine + 24 aspartate + 3 cysteine + 32 glutamate + 18 glutamine + 24 glycine + 432 H+ + 13 histidine + 20 isoleucine + 51 leucine + 34 lysine + 10 methionine + 27 phenylalanine + 417 Pi + 19 proline + 25 serine + 30 threonine + 3 tryptophan + 6 tyrosine + 27 valine | cytosol | - | - | - Closed in the default model.
MAR05263 | antitrypsin + 417 ATP + 834 H2O -> 417 ADP + 26 alanine + 7 arginine + 19 asparagine + 24 aspartate + 3 cysteine + 32 glutamate + 18 glutamine + 24 glycine + 432 H+ + 13 histidine + 20 isoleucine + 51 leucine + 34 lysine + 10 methionine + 27 phenylalanine + 417 Pi + 19 proline + 25 serine + 30 threonine + 3 tryptophan + 6 tyrosine + 27 valine | lysosome | - | CTSA or CTSG or LGMN or CTSZ or CTSH or CTSC or CTSD or NAPSA or CTSL or CTSV or CTSK or CTSS or CTSB or TPP1 or CTSW or CTSF or CTSE or CTSO | - Closed in the default model.
MAR05264 | apoB100 + 4560 ATP + 9120 H2O -> 4560 ADP + 275 alanine + 150 arginine + 247 asparagine + 233 aspartate + 25 cysteine + 298 glutamate + 230 glutamine + 207 glycine + 4584 H+ + 115 histidine + 285 isoleucine + 533 leucine + 357 lysine + 79 methionine + 224 phenylalanine + 4560 Pi + 171 proline + 392 serine + 300 threonine + 37 tryptophan + 151 tyrosine + 252 valine | cytosol | - | - | - Closed in the default model.
MAR05265 | apoB100 + 4560 ATP + 9120 H2O -> 4560 ADP + 275 alanine + 150 arginine + 247 asparagine + 233 aspartate + 25 cysteine + 298 glutamate + 230 glutamine + 207 glycine + 4584 H+ + 115 histidine + 285 isoleucine + 533 leucine + 357 lysine + 79 methionine + 224 phenylalanine + 4560 Pi + 171 proline + 392 serine + 300 threonine + 37 tryptophan + 151 tyrosine + 252 valine | lysosome | - | CTSA or CTSG or LGMN or CTSZ or CTSH or CTSC or CTSD or NAPSA or CTSL or CTSV or CTSK or CTSS or CTSB or TPP1 or CTSW or CTSF or CTSE or CTSO | -
MAR05266 | apo-[ACP] + 123 ATP + 246 H2O -> 123 ADP + 11 alanine + 9 arginine + asparagine + 8 aspartate + 2 cysteine + 5 glutamate + 7 glutamine + 6 glycine + 123 H+ + histidine + 4 isoleucine + 20 leucine + 4 lysine + 5 methionine + 3 phenylalanine + 123 Pi + 9 proline + 8 serine + 6 threonine + 4 tyrosine + 11 valine | cytosol | - | - | - Closed in the default model.
MAR05267 | 86 ATP + 172 H2O + mitoApo-[ACP] -> 86 ADP + 3 alanine + arginine + asparagine + 13 aspartate + cysteine + 9 glutamate + 3 glutamine + 3 glycine + 100 H+ + histidine + 8 isoleucine + 10 leucine + 7 lysine + 5 methionine + 3 phenylalanine + 86 Pi + 5 proline + 3 serine + threonine + 4 tyrosine + 6 valine | mitochondria | - | - | - Closed in the default model.
MAR05268 | apoC1 + 82 ATP + 164 H2O -> 82 ADP + 5 alanine + 4 arginine + asparagine + 4 aspartate + 8 glutamate + 3 glutamine + 3 glycine + 81 H+ + 4 isoleucine + 12 leucine + 9 lysine + 2 methionine + 4 phenylalanine + 82 Pi + 4 proline + 9 serine + 3 threonine + tryptophan + 7 valine | cytosol | - | - | - Closed in the default model.
MAR05269 | apoC2 + 100 ATP + 200 H2O -> 100 ADP + 7 alanine + 2 arginine + asparagine + 4 aspartate + 8 glutamate + 8 glutamine + 5 glycine + 104 H+ + isoleucine + 15 leucine + 6 lysine + 3 methionine + 4 phenylalanine + 100 Pi + 5 proline + 9 serine + 10 threonine + tryptophan + 5 tyrosine + 7 valine | cytosol | - | - | - Closed in the default model.
MAR05270 | apoC3 + 98 ATP + 196 H2O -> 98 ADP + 15 alanine + 4 arginine + 7 aspartate + 5 glutamate + 6 glutamine + 3 glycine + 100 H+ + histidine + 11 leucine + 6 lysine + 3 methionine + 4 phenylalanine + 98 Pi + 3 proline + 12 serine + 5 threonine + 3 tryptophan + 2 tyrosine + 9 valine | cytosol | - | - | - Closed in the default model.
MAR05271 | 2673 ATP + fibrinogen + 5346 H2O -> 2673 ADP + 134 alanine + 134 arginine + 138 asparagine + 176 aspartate + 48 cysteine + 186 glutamate + 110 glutamine + 262 glycine + 2747 H+ + 62 histidine + 104 isoleucine + 166 leucine + 154 lysine + 48 methionine + 98 phenylalanine + 2673 Pi + 114 proline + 278 serine + 182 threonine + 60 tryptophan + 98 tyrosine + 122 valine | cytosol | - | - | - Closed in the default model.
MAR05272 | 2673 ATP + fibrinogen + 5346 H2O -> 2673 ADP + 134 alanine + 134 arginine + 138 asparagine + 176 aspartate + 48 cysteine + 186 glutamate + 110 glutamine + 262 glycine + 2747 H+ + 62 histidine + 104 isoleucine + 166 leucine + 154 lysine + 48 methionine + 98 phenylalanine + 2673 Pi + 114 proline + 278 serine + 182 threonine + 60 tryptophan + 98 tyrosine + 122 valine | lysosome | - | CTSA or CTSG or LGMN or CTSZ or CTSH or CTSC or CTSD or NAPSA or CTSL or CTSV or CTSK or CTSS or CTSB or TPP1 or CTSW or CTSF or CTSE or CTSO | - Closed in the default model.
MAR05273 | 405 ATP + 810 H2O + haptoglobin -> 405 ADP + 30 alanine + 9 arginine + 21 asparagine + 25 aspartate + 12 cysteine + 25 glutamate + 17 glutamine + 31 glycine + 411 H+ + 13 histidine + 18 isoleucine + 31 leucine + 35 lysine + 5 methionine + 8 phenylalanine + 405 Pi + 21 proline + 18 serine + 22 threonine + 8 tryptophan + 21 tyrosine + 36 valine | cytosol | - | - | - Closed in the default model.
MAR05274 | 405 ATP + 810 H2O + haptoglobin -> 405 ADP + 30 alanine + 9 arginine + 21 asparagine + 25 aspartate + 12 cysteine + 25 glutamate + 17 glutamine + 31 glycine + 411 H+ + 13 histidine + 18 isoleucine + 31 leucine + 35 lysine + 5 methionine + 8 phenylalanine + 405 Pi + 21 proline + 18 serine + 22 threonine + 8 tryptophan + 21 tyrosine + 36 valine | lysosome | - | CTSA or CTSG or LGMN or CTSZ or CTSH or CTSC or CTSD or NAPSA or CTSL or CTSV or CTSK or CTSS or CTSB or TPP1 or CTSW or CTSF or CTSE or CTSO | - Closed in the default model.
MAR05275 | 809 ATP + 1618 H2O + plasminogen -> 809 ADP + 37 alanine + 42 arginine + 40 asparagine + 36 aspartate + 48 cysteine + 56 glutamate + 31 glutamine + 62 glycine + 810 H+ + 24 histidine + 22 isoleucine + 48 leucine + 49 lysine + 11 methionine + 21 phenylalanine + 809 Pi + 69 proline + 56 serine + 61 threonine + 19 tryptophan + 30 tyrosine + 48 valine | cytosol | - | - | - Closed in the default model.
MAR05276 | 809 ATP + 1618 H2O + plasminogen -> 809 ADP + 37 alanine + 42 arginine + 40 asparagine + 36 aspartate + 48 cysteine + 56 glutamate + 31 glutamine + 62 glycine + 810 H+ + 24 histidine + 22 isoleucine + 48 leucine + 49 lysine + 11 methionine + 21 phenylalanine + 809 Pi + 69 proline + 56 serine + 61 threonine + 19 tryptophan + 30 tyrosine + 48 valine | lysosome | - | CTSA or CTSG or LGMN or CTSZ or CTSH or CTSC or CTSD or NAPSA or CTSL or CTSV or CTSK or CTSS or CTSB or TPP1 or CTSW or CTSF or CTSE or CTSO | - Closed in the default model.
MAR05277 | 621 ATP + 1242 H2O + prothrombin -> 621 ADP + 42 alanine + 44 arginine + 25 asparagine + 35 aspartate + 26 cysteine + 51 glutamate + 26 glutamine + 49 glycine + 634 H+ + 13 histidine + 22 isoleucine + 51 leucine + 29 lysine + 9 methionine + 21 phenylalanine + 621 Pi + 33 proline + 38 serine + 36 threonine + 14 tryptophan + 21 tyrosine + 37 valine | cytosol | - | - | - Closed in the default model.
MAR05278 | 621 ATP + 1242 H2O + prothrombin -> 621 ADP + 42 alanine + 44 arginine + 25 asparagine + 35 aspartate + 26 cysteine + 51 glutamate + 26 glutamine + 49 glycine + 634 H+ + 13 histidine + 22 isoleucine + 51 leucine + 29 lysine + 9 methionine + 21 phenylalanine + 621 Pi + 33 proline + 38 serine + 36 threonine + 14 tryptophan + 21 tyrosine + 37 valine | lysosome | - | CTSA or CTSG or LGMN or CTSZ or CTSH or CTSC or CTSD or NAPSA or CTSL or CTSV or CTSK or CTSS or CTSB or TPP1 or CTSW or CTSF or CTSE or CTSO | - Closed in the default model.
MAR05279 | MAM00186c + 697 ATP + 1394 H2O -> 697 ADP + 61 alanine + 27 arginine + 34 asparagine + 45 aspartate + 40 cysteine + 42 glutamate + 17 glutamine + 52 glycine + 699 H+ + 19 histidine + 15 isoleucine + 65 leucine + 58 lysine + 10 methionine + 28 phenylalanine + 697 Pi + 32 proline + 41 serine + 30 threonine + 8 tryptophan + 26 tyrosine + 48 valine | cytosol | - | - | - Closed in the default model.
MAR05280 | MAM00186l + 697 ATP + 1394 H2O -> 697 ADP + 61 alanine + 27 arginine + 34 asparagine + 45 aspartate + 40 cysteine + 42 glutamate + 17 glutamine + 52 glycine + 699 H+ + 19 histidine + 15 isoleucine + 65 leucine + 58 lysine + 10 methionine + 28 phenylalanine + 697 Pi + 32 proline + 41 serine + 30 threonine + 8 tryptophan + 26 tyrosine + 48 valine | lysosome | - | CTSA or CTSG or LGMN or CTSZ or CTSH or CTSC or CTSD or NAPSA or CTSL or CTSV or CTSK or CTSS or CTSB or TPP1 or CTSW or CTSF or CTSE or CTSO | - Closed in the default model.
MAR05281 | apoE + 316 ATP + 632 H2O -> 316 ADP + 39 alanine + 34 arginine + asparagine + 11 aspartate + 2 cysteine + 40 glutamate + 32 glutamine + 18 glycine + 320 H+ + 2 histidine + 2 isoleucine + 41 leucine + 13 lysine + 8 methionine + 4 phenylalanine + 316 Pi + 8 proline + 14 serine + 12 threonine + 8 tryptophan + 4 tyrosine + 24 valine | cytosol | - | - | - Closed in the default model.
MAR05282 | apoE + 316 ATP + 632 H2O -> 316 ADP + 39 alanine + 34 arginine + asparagine + 11 aspartate + 2 cysteine + 40 glutamate + 32 glutamine + 18 glycine + 320 H+ + 2 histidine + 2 isoleucine + 41 leucine + 13 lysine + 8 methionine + 4 phenylalanine + 316 Pi + 8 proline + 14 serine + 12 threonine + 8 tryptophan + 4 tyrosine + 24 valine | lysosome | - | CTSA or CTSG or LGMN or CTSZ or CTSH or CTSC or CTSD or NAPSA or CTSL or CTSV or CTSK or CTSS or CTSB or TPP1 or CTSW or CTSF or CTSE or CTSO | -
MAR05283 | apoA1 + 266 ATP + 532 H2O -> 266 ADP + 23 alanine + 17 arginine + 5 asparagine + 16 aspartate + 30 glutamate + 19 glutamine + 11 glycine + 273 H+ + 6 histidine + 41 leucine + 22 lysine + 4 methionine + 8 phenylalanine + 266 Pi + 10 proline + 16 serine + 12 threonine + 5 tryptophan + 7 tyrosine + 15 valine | cytosol | - | - | - Closed in the default model.
MAR05284 | apoA1 + 266 ATP + 532 H2O -> 266 ADP + 23 alanine + 17 arginine + 5 asparagine + 16 aspartate + 30 glutamate + 19 glutamine + 11 glycine + 273 H+ + 6 histidine + 41 leucine + 22 lysine + 4 methionine + 8 phenylalanine + 266 Pi + 10 proline + 16 serine + 12 threonine + 5 tryptophan + 7 tyrosine + 15 valine | lysosome | - | CTSA or CTSG or LGMN or CTSZ or CTSH or CTSC or CTSD or NAPSA or CTSL or CTSV or CTSK or CTSS or CTSB or TPP1 or CTSW or CTSF or CTSE or CTSO | - Closed in the default model.
MAR05285 | 284 ATP + 568 H2O + STAR -> 284 ADP + 21 alanine + 20 arginine + 11 asparagine + 10 aspartate + 5 cysteine + 22 glutamate + 17 glutamine + 21 glycine + 277 H+ + 6 histidine + 10 isoleucine + 31 leucine + 19 lysine + 12 methionine + 6 phenylalanine + 284 Pi + 12 proline + 20 serine + 12 threonine + 5 tryptophan + 4 tyrosine + 21 valine | lysosome | - | CTSA or CTSG or LGMN or CTSZ or CTSH or CTSC or CTSD or NAPSA or CTSL or CTSV or CTSK or CTSS or CTSB or TPP1 or CTSW or CTSF or CTSE or CTSO | - Closed in the default model.
MAR05286 | 192 ATP + GM2A + 384 H2O -> 192 ADP + 10 alanine + 4 arginine + 3 asparagine + 9 aspartate + 8 cysteine + 11 glutamate + 4 glutamine + 13 glycine + 197 H+ + 3 histidine + 12 isoleucine + 28 leucine + 11 lysine + 4 methionine + 5 phenylalanine + 192 Pi + 19 proline + 20 serine + 10 threonine + 3 tryptophan + 4 tyrosine + 12 valine | lysosome | - | CTSA or CTSG or LGMN or CTSZ or CTSH or CTSC or CTSD or NAPSA or CTSL or CTSV or CTSK or CTSS or CTSB or TPP1 or CTSW or CTSF or CTSE or CTSO | - Closed in the default model.
MAR05287 | apocytochrome-C + 324 ATP + 648 H2O -> 324 ADP + 38 alanine + 23 arginine + 5 asparagine + 14 aspartate + 6 cysteine + 15 glutamate + 7 glutamine + 28 glycine + 316 H+ + 10 histidine + 6 isoleucine + 37 leucine + 14 lysine + 14 methionine + 10 phenylalanine + 324 Pi + 26 proline + 25 serine + 10 threonine + 3 tryptophan + 14 tyrosine + 20 valine | lysosome | - | CTSA or CTSG or LGMN or CTSZ or CTSH or CTSC or CTSD or NAPSA or CTSL or CTSV or CTSK or CTSS or CTSB or TPP1 or CTSW or CTSF or CTSE or CTSO | - Closed in the default model.
MAR05288 | 349 ATP + glycogenin + 698 H2O -> 349 ADP + 22 alanine + 12 arginine + 12 asparagine + 26 aspartate + 6 cysteine + 15 glutamate + 14 glutamine + 18 glycine + 360 H+ + 9 histidine + 12 isoleucine + 39 leucine + 18 lysine + 8 methionine + 20 phenylalanine + 349 Pi + 15 proline + 31 serine + 25 threonine + 7 tryptophan + 13 tyrosine + 28 valine | cytosol | 4.2.1.134 | HACD1 or HACD2 | 10395894, 10721716, 15489334, 8602861, 8661012
MAR05290 | apoB48 + 4562 ATP + 9124 H2O -> 4562 ADP + 276 alanine + 150 arginine + 245 asparagine + 234 aspartate + 24 cysteine + 297 glutamate + 231 glutamine + 207 glycine + 4587 H+ + 114 histidine + 287 isoleucine + 536 leucine + 356 lysine + 79 methionine + 224 phenylalanine + 4562 Pi + 171 proline + 393 serine + 299 threonine + 37 tryptophan + 153 tyrosine + 250 valine | lysosome | - | CTSA or CTSG or LGMN or CTSZ or CTSH or CTSC or CTSD or NAPSA or CTSL or CTSV or CTSK or CTSS or CTSB or TPP1 or CTSW or CTSF or CTSE or CTSO | -
MAR05291 | 474 ATP + 948 H2O + LPL -> 474 ADP + 34 alanine + 22 arginine + 20 asparagine + 22 aspartate + 10 cysteine + 31 glutamate + 13 glutamine + 32 glycine + 470 H+ + 16 histidine + 25 isoleucine + 38 leucine + 35 lysine + 7 methionine + 21 phenylalanine + 474 Pi + 20 proline + 43 serine + 25 threonine + 9 tryptophan + 17 tyrosine + 35 valine | lysosome | - | - | - Closed in the default model.
MAR09817 | 104 ATP + 208 H2O + thioredoxin -> 104 ADP + 8 alanine + 3 asparagine + 7 aspartate + 5 cysteine + 10 glutamate + 5 glutamine + 5 glycine + 109 H+ + histidine + 4 isoleucine + 6 leucine + 12 lysine + 3 methionine + 9 phenylalanine + 104 Pi + 3 proline + 7 serine + 4 threonine + tryptophan + tyrosine + 11 valine | cytosol | - | - | - Closed in the default model.
MAR09818 | 165 ATP + 330 H2O + mitothioredoxin -> 165 ADP + 11 alanine + 9 arginine + 4 asparagine + 12 aspartate + 3 cysteine + 6 glutamate + 10 glutamine + 10 glycine + 163 H+ + 3 histidine + 9 isoleucine + 15 leucine + 11 lysine + 4 methionine + 6 phenylalanine + 165 Pi + 12 proline + 8 serine + 12 threonine + 2 tryptophan + 2 tyrosine + 17 valine | cytosol | - | - | - Closed in the default model.

Subsystem: Protein degradation